Glyoxylate and dicarboxylate metabolism in Carnobacterium maltaromaticum
Subsystem of Carnobacterium_maltaromaticum_A42_bc86_testmultiplegenomes (TheMEMOLab/SalmonMicrobialGenomeAtlas_SMGA), a genome-scale metabolic model of Carnobacterium maltaromaticum. It holds 4 reactions and 5 genes.
The model file names no subsystems; reactions are grouped by the subsystem or pathway that their identifiers have in BiGG, VMH, KEGG or MetaCyc, so a group may be only a fragment of its pathway.

- 2 H2O + O2 -> 2 Hydrogen peroxide in the cytosol. hydrogen peroxide hydrogen peroxide oxidoreductase (EC 1.11.1.21, 1.11.1.6), encoded by Carnobacterium_maltaromaticum_A42_bc86__testmultiplegenomes.RAST.CDS.4000 or Carnobacterium_maltaromaticum_A42_bc86__testmultiplegenomes.RAST.CDS.3999 or Carnobacterium_maltaromaticum_A42_bc86__testmultiplegenomes.RAST.CDS.4001.
- H2O + 2-Phosphoglycolate -> Phosphate + Glycolate in the cytosol. 2 Phosphoglycolate phosphohydrolase (EC 3.1.3.18), encoded by Carnobacterium_maltaromaticum_A42_bc86__testmultiplegenomes.RAST.CDS.382.
- NAD+ + glyc_R <-> H+ + NADH + 2-Hydroxy-3-oxopropanoate in the cytosol. Glycerate NAD plus oxidoreductase (EC 1.1.1.60), encoded by Carnobacterium_maltaromaticum_A42_bc86__testmultiplegenomes.RAST.CDS.2944.
- NADP+ + glyc_R <-> H+ + NADPH + 2-Hydroxy-3-oxopropanoate in the cytosol. Glycerate NADP plus oxidoreductase (EC 1.1.1.60), encoded by Carnobacterium_maltaromaticum_A42_bc86__testmultiplegenomes.RAST.CDS.2944.